Transport in Komagataella phaffii GS115 (part 29 of 32)
Subsystem of modelPP_hLF (edkerk/pcSecYeastSpecies), a genome-scale metabolic model of Komagataella phaffii GS115. It holds 6212 reactions and 186 genes.
The model file names no subsystems; reactions are grouped by the subsystem or pathway that their identifiers have in BiGG, VMH, KEGG or MetaCyc, so a group may be only a fragment of its pathway.

reaction | equation | compartment | EC | gene rule | PMID
PAS_chr2-2_0087_export sp to cytosol | PAS_chr2-2_0087_sp [endoplasmic reticulum] -> PAS_chr2-2_0087_sp [cytoplasm] | several | - | - | -
PAS_chr2-2_0087_Survaliancecplx formation of misfoled protein_Yos9p_Hrd1p_Hrd3p | 8 Ubiquitin_for_Transfer [cytoplasm] + PAS_chr2-2_0087_misf_G5 [endoplasmic reticulum] -> 8 Ubiquitin [cytoplasm] + PAS_chr2-2_0087_misf_G6 [cytoplasm] | several | - | - | -
PAS_chr2-2_0087_COPII_common_ERGLA_Sec12p_Sar1p_Sec23p_Sec24p_Erv29p COPII formation | PAS_chr2-2_0087_COP_coated [endoplasmic reticulum] -> PAS_chr2-2_0087_COP_coated [cytoplasm] | several | - | - | -
PAS_chr2-2_0087_COPII_common_ERGLA_Ypt1p_Uso1p_Bet3p_Bet5p_Trs20p_Trs23p_Trs31p_Trs33p COPII fusion | H2O [cytoplasm] + GTP [cytoplasm] + PAS_chr2-2_0087_COP_coated [cytoplasm] -> H+ [cytoplasm] + Phosphate [cytoplasm] + GDP [cytoplasm] + PAS_chr2-2_0087 [Golgi] | several | - | - | -
PAS_chr2-2_0114_Post_translation_PSTA_sec_BIP_NEFS_complex | 9 H2O [cytoplasm] + 9 ATP [cytoplasm] + PAS_chr2-2_0114_translocate_3 [cytoplasm] -> 9 H+ [cytoplasm] + 9 Phosphate [cytoplasm] + 9 ADP [cytoplasm] + PAS_chr2-2_0114 [endoplasmic reticulum] | several | - | - | -
PAS_chr2-2_0114_Signal peptidase | H2O [cytoplasm] + PAS_chr2-2_0114_translocate_3 [cytoplasm] -> PAS_chr2-2_0114 [endoplasmic reticulum] + PAS_chr2-2_0114_sp [endoplasmic reticulum] | several | - | - | -
PAS_chr2-2_0114_export sp to cytosol | PAS_chr2-2_0114_sp [endoplasmic reticulum] -> PAS_chr2-2_0114_sp [cytoplasm] | several | - | - | -
PAS_chr2-2_0114_ERADM_sec_Sbh1p_Sss1p_Ssh1p_Cdc48p_Ubx2p_Ufd1p_Npl4p_complex | 8 Ubiquitin_for_Transfer [cytoplasm] + PAS_chr2-2_0114_misf_G5 [endoplasmic reticulum] -> 8 Ubiquitin [cytoplasm] + PAS_chr2-2_0114_misf_G6 [cytoplasm] | several | - | - | -
PAS_chr2-2_0114_COPII_common_ERGLA_Sec12p_Sar1p_Sec23p_Sec24p_Erv29p COPII formation | PAS_chr2-2_0114_COP_coated [endoplasmic reticulum] -> PAS_chr2-2_0114_COP_coated [cytoplasm] | several | - | - | -
PAS_chr2-2_0114_COPII_common_ERGLA_Ypt1p_Uso1p_bug1p_Bet3p_Bet5p_Trs20p_Trs23p_Trs31p_Trs33p COPII fusion | H2O [cytoplasm] + GTP [cytoplasm] + PAS_chr2-2_0114_COP_coated [cytoplasm] -> H+ [cytoplasm] + Phosphate [cytoplasm] + GDP [cytoplasm] + PAS_chr2-2_0114 [Golgi] | several | - | - | -
PAS chr2-2 0114 mature GLER COPI formation Arf1p Gea2p Rer1p Erd2p Cop1p Sec26p Sec27p Sec21p Ret2p Sec28p Ret3p | 2 H2O [cytoplasm] + 2 GTP [cytoplasm] + PAS_chr2-2_0114_mature [Golgi] -> 2 H+ [cytoplasm] + 2 Phosphate [cytoplasm] + 2 GDP [cytoplasm] + PAS_chr2-2_0114_mature_COPI_G1 [cytoplasm] | several | - | - | -
PAS chr2-2 0114 mature GLER COPI uncoating and fission Rer1p Ret2p Cop1p Sec27p Sec21p Bet1p | PAS_chr2-2_0114_mature_COPI_G1 [cytoplasm] -> PAS_chr2-2_0114_mature [endoplasmic reticulum] | several | - | - | -
PAS_chr2-2_0114_mature_GLER3_final demand | PAS_chr2-2_0114_mature [endoplasmic reticulum] -> PAS_chr2-2_0114_folding [endoplasmic reticulum membrane] | several | - | - | -
PAS_chr2-2_0180_Post_translation_PSTA_sec_BIP_NEFS_complex | 4 H2O [cytoplasm] + 4 ATP [cytoplasm] + PAS_chr2-2_0180_translocate_3 [cytoplasm] -> 4 H+ [cytoplasm] + 4 Phosphate [cytoplasm] + 4 ADP [cytoplasm] + PAS_chr2-2_0180 [endoplasmic reticulum] | several | - | - | -
PAS_chr2-2_0180_Signal peptidase | H2O [cytoplasm] + PAS_chr2-2_0180_translocate_3 [cytoplasm] -> PAS_chr2-2_0180 [endoplasmic reticulum] + PAS_chr2-2_0180_sp [endoplasmic reticulum] | several | - | - | -
PAS_chr2-2_0180_export sp to cytosol | PAS_chr2-2_0180_sp [endoplasmic reticulum] -> PAS_chr2-2_0180_sp [cytoplasm] | several | - | - | -
PAS_chr2-2_0180_M9_Survaliancecplx formation of misfoled protein_Yos9p_Hrd1p_Hrd3p | 8 Ubiquitin_for_Transfer [cytoplasm] + PAS_chr2-2_0180_M9_misf_G5 [endoplasmic reticulum] -> 8 Ubiquitin [cytoplasm] + PAS_chr2-2_0180_M9_misf_G6 [cytoplasm] | several | - | - | -
PAS chr2-2 0180 M9 ERAD sec Dsk2p Rad23p Png1p Uba1p complex | PAS_chr2-2_0180_M9_misf_G6 [cytoplasm] -> 2 N-Acetyl-D-glucosamine 1-phosphate [cytoplasm] + 7 D-Mannose [endoplasmic reticulum] + PAS_chr2-2_0180_misfolding [cytoplasm] | several | - | - | -
PAS_chr2-2_0180_M8_COPII_common_ERGLA_Sec12p_Sar1p_Sec23p_Sec24p_Erv29p COPII formation | PAS_chr2-2_0180_M8_COP_coated [endoplasmic reticulum] -> PAS_chr2-2_0180_M8_COP_coated [cytoplasm] | several | - | - | -
PAS_chr2-2_0180_M8_COPII_common_ERGLA_Ypt1p_Uso1p_Bet3p_Bet5p_Trs20p_Trs23p_Trs31p_Trs33p COPII fusion | H2O [cytoplasm] + GTP [cytoplasm] + PAS_chr2-2_0180_M8_COP_coated [cytoplasm] -> H+ [cytoplasm] + Phosphate [cytoplasm] + GDP [cytoplasm] + PAS_chr2-2_0180_M8 [Golgi] | several | - | - | -
PAS chr2-2 0180 M8 GNG G4 mature GLER COPI formation Arf1p Gea2p Rer1p Erd2p Cop1p Sec26p Sec27p Sec21p Ret2p Sec28p Ret3p | 2 H2O [cytoplasm] + 2 GTP [cytoplasm] + PAS_chr2-2_0180_M8_GNG_G4_mature [Golgi] -> 2 H+ [cytoplasm] + 2 Phosphate [cytoplasm] + 2 GDP [cytoplasm] + PAS_chr2-2_0180_M8_GNG_G4_mature_COPI_G1 [cytoplasm] | several | - | - | -
PAS chr2-2 0180 M8 GNG G4 mature GLER COPI uncoating and fission Rer1p Ret2p Cop1p Sec27p Sec21p Bet1p | PAS_chr2-2_0180_M8_GNG_G4_mature_COPI_G1 [cytoplasm] -> PAS_chr2-2_0180_mature [endoplasmic reticulum] | several | - | - | -
PAS_chr2-2_0185_Post_translation_PSTA_sec_BIP_NEFS_complex | 9 H2O [cytoplasm] + 9 ATP [cytoplasm] + PAS_chr2-2_0185_translocate_3 [cytoplasm] -> 9 H+ [cytoplasm] + 9 Phosphate [cytoplasm] + 9 ADP [cytoplasm] + PAS_chr2-2_0185 [endoplasmic reticulum] | several | - | - | -
PAS_chr2-2_0185_Signal peptidase | H2O [cytoplasm] + PAS_chr2-2_0185_translocate_3 [cytoplasm] -> PAS_chr2-2_0185 [endoplasmic reticulum] + PAS_chr2-2_0185_sp [endoplasmic reticulum] | several | - | - | -
PAS_chr2-2_0185_export sp to cytosol | PAS_chr2-2_0185_sp [endoplasmic reticulum] -> PAS_chr2-2_0185_sp [cytoplasm] | several | - | - | -
PAS_chr2-2_0185_ERADM_sec_Sbh1p_Sss1p_Ssh1p_Cdc48p_Ubx2p_Ufd1p_Npl4p_complex | 8 Ubiquitin_for_Transfer [cytoplasm] + PAS_chr2-2_0185_misf_G5 [endoplasmic reticulum] -> 8 Ubiquitin [cytoplasm] + PAS_chr2-2_0185_misf_G6 [cytoplasm] | several | - | - | -
PAS_chr2-2_0185_COPII_common_ERGLA_Sec12p_Sar1p_Sec23p_Sec24p_Erv29p COPII formation | PAS_chr2-2_0185_COP_coated [endoplasmic reticulum] -> PAS_chr2-2_0185_COP_coated [cytoplasm] | several | - | - | -
PAS_chr2-2_0185_COPII_common_ERGLA_Ypt1p_Uso1p_bug1p_Bet3p_Bet5p_Trs20p_Trs23p_Trs31p_Trs33p COPII fusion | H2O [cytoplasm] + GTP [cytoplasm] + PAS_chr2-2_0185_COP_coated [cytoplasm] -> H+ [cytoplasm] + Phosphate [cytoplasm] + GDP [cytoplasm] + PAS_chr2-2_0185 [Golgi] | several | - | - | -
PAS chr2-2 0185 mature GLER COPI formation Arf1p Gea2p Rer1p Erd2p Cop1p Sec26p Sec27p Sec21p Ret2p Sec28p Ret3p | 2 H2O [cytoplasm] + 2 GTP [cytoplasm] + PAS_chr2-2_0185_mature [Golgi] -> 2 H+ [cytoplasm] + 2 Phosphate [cytoplasm] + 2 GDP [cytoplasm] + PAS_chr2-2_0185_mature_COPI_G1 [cytoplasm] | several | - | - | -
PAS chr2-2 0185 mature GLER COPI uncoating and fission Rer1p Ret2p Cop1p Sec27p Sec21p Bet1p | PAS_chr2-2_0185_mature_COPI_G1 [cytoplasm] -> PAS_chr2-2_0185_mature [endoplasmic reticulum] | several | - | - | -
PAS_chr2-2_0185_mature_GLER3_final demand | PAS_chr2-2_0185_mature [endoplasmic reticulum] -> PAS_chr2-2_0185_folding [endoplasmic reticulum membrane] | several | - | - | -
PAS_chr2-2_0210_Post_translation_PSTA_sec_BIP_NEFS_complex | 2 H2O [cytoplasm] + 2 ATP [cytoplasm] + PAS_chr2-2_0210_translocate_3 [cytoplasm] -> 2 H+ [cytoplasm] + 2 Phosphate [cytoplasm] + 2 ADP [cytoplasm] + PAS_chr2-2_0210 [endoplasmic reticulum] | several | - | - | -
PAS_chr2-2_0210_Signal peptidase | H2O [cytoplasm] + PAS_chr2-2_0210_translocate_3 [cytoplasm] -> PAS_chr2-2_0210 [endoplasmic reticulum] + PAS_chr2-2_0210_sp [endoplasmic reticulum] | several | - | - | -
PAS_chr2-2_0210_export sp to cytosol | PAS_chr2-2_0210_sp [endoplasmic reticulum] -> PAS_chr2-2_0210_sp [cytoplasm] | several | - | - | -
PAS_chr2-2_0210_ERADM_sec_Sbh1p_Sss1p_Ssh1p_Cdc48p_Ubx2p_Ufd1p_Npl4p_complex | 8 Ubiquitin_for_Transfer [cytoplasm] + PAS_chr2-2_0210_misf_G5 [endoplasmic reticulum] -> 8 Ubiquitin [cytoplasm] + PAS_chr2-2_0210_misf_G6 [cytoplasm] | several | - | - | -
PAS_chr2-2_0210_COPII_common_ERGLA_Sec12p_Sar1p_Sec23p_Sec24p_Erv29p COPII formation | PAS_chr2-2_0210_COP_coated [endoplasmic reticulum] -> PAS_chr2-2_0210_COP_coated [cytoplasm] | several | - | - | -
PAS_chr2-2_0210_COPII_common_ERGLA_Ypt1p_Uso1p_bug1p_Bet3p_Bet5p_Trs20p_Trs23p_Trs31p_Trs33p COPII fusion | H2O [cytoplasm] + GTP [cytoplasm] + PAS_chr2-2_0210_COP_coated [cytoplasm] -> H+ [cytoplasm] + Phosphate [cytoplasm] + GDP [cytoplasm] + PAS_chr2-2_0210 [Golgi] | several | - | - | -
PAS chr2-2 0210 mature GLER COPI formation Arf1p Gea2p Rer1p Erd2p Cop1p Sec26p Sec27p Sec21p Ret2p Sec28p Ret3p | 2 H2O [cytoplasm] + 2 GTP [cytoplasm] + PAS_chr2-2_0210_mature [Golgi] -> 2 H+ [cytoplasm] + 2 Phosphate [cytoplasm] + 2 GDP [cytoplasm] + PAS_chr2-2_0210_mature_COPI_G1 [cytoplasm] | several | - | - | -
PAS chr2-2 0210 mature GLER COPI uncoating and fission Rer1p Ret2p Cop1p Sec27p Sec21p Bet1p | PAS_chr2-2_0210_mature_COPI_G1 [cytoplasm] -> PAS_chr2-2_0210_mature [endoplasmic reticulum] | several | - | - | -
PAS_chr2-2_0210_mature_GLER3_final demand | PAS_chr2-2_0210_mature [endoplasmic reticulum] -> PAS_chr2-2_0210_folding [endoplasmic reticulum membrane] | several | - | - | -
PAS_chr2-2_0224_Post_translation_PSTA_sec_BIP_NEFS_complex | 4 H2O [cytoplasm] + 4 ATP [cytoplasm] + PAS_chr2-2_0224_translocate_3 [cytoplasm] -> 4 H+ [cytoplasm] + 4 Phosphate [cytoplasm] + 4 ADP [cytoplasm] + PAS_chr2-2_0224 [endoplasmic reticulum] | several | - | - | -
PAS_chr2-2_0224_Signal peptidase | H2O [cytoplasm] + PAS_chr2-2_0224_translocate_3 [cytoplasm] -> PAS_chr2-2_0224 [endoplasmic reticulum] + PAS_chr2-2_0224_sp [endoplasmic reticulum] | several | - | - | -
PAS_chr2-2_0224_export sp to cytosol | PAS_chr2-2_0224_sp [endoplasmic reticulum] -> PAS_chr2-2_0224_sp [cytoplasm] | several | - | - | -
PAS_chr2-2_0224_OG_M1_Survaliancecplx formation of misfoled protein_Yos9p_Hrd1p_Hrd3p | 8 Ubiquitin_for_Transfer [cytoplasm] + PAS_chr2-2_0224_OG_M1_misf_G5 [endoplasmic reticulum] -> 8 Ubiquitin [cytoplasm] + PAS_chr2-2_0224_OG_M1_misf_G6 [cytoplasm] | several | - | - | -
PAS chr2-2 0224 OG M1 ERAD sec Dsk2p Rad23p Png1p Uba1p complex | PAS_chr2-2_0224_OG_M1_misf_G6 [cytoplasm] -> D-Mannose [endoplasmic reticulum] + PAS_chr2-2_0224_misfolding [cytoplasm] | several | - | - | -
PAS_chr2-2_0224_OG_M1_COPII_common_ERGLA_Sec12p_Sar1p_Sec23p_Sec24p_Erv29p COPII formation | PAS_chr2-2_0224_OG_M1_COP_coated [endoplasmic reticulum] -> PAS_chr2-2_0224_OG_M1_COP_coated [cytoplasm] | several | - | - | -
PAS_chr2-2_0224_OG_M1_COPII_common_ERGLA_Ypt1p_Uso1p_Bet3p_Bet5p_Trs20p_Trs23p_Trs31p_Trs33p COPII fusion | H2O [cytoplasm] + GTP [cytoplasm] + PAS_chr2-2_0224_OG_M1_COP_coated [cytoplasm] -> H+ [cytoplasm] + Phosphate [cytoplasm] + GDP [cytoplasm] + PAS_chr2-2_0224_OG_M1 [Golgi] | several | - | - | -
PAS chr2-2 0224 OG M1 GOG G1 mature GLER COPI formation Arf1p Gea2p Rer1p Erd2p Cop1p Sec26p Sec27p Sec21p Ret2p Sec28p Ret3p | 2 H2O [cytoplasm] + 2 GTP [cytoplasm] + PAS_chr2-2_0224_OG_M1_GOG_G1_mature [Golgi] -> 2 H+ [cytoplasm] + 2 Phosphate [cytoplasm] + 2 GDP [cytoplasm] + PAS_chr2-2_0224_OG_M1_GOG_G1_mature_COPI_G1 [cytoplasm] | several | - | - | -
PAS chr2-2 0224 OG M1 GOG G1 mature GLER COPI uncoating and fission Rer1p Ret2p Cop1p Sec27p Sec21p Bet1p | PAS_chr2-2_0224_OG_M1_GOG_G1_mature_COPI_G1 [cytoplasm] -> PAS_chr2-2_0224_mature [endoplasmic reticulum] | several | - | - | -
PAS_chr2-2_0350_Post_translation_PSTB_sec_Get1_Get2_complex | PAS_chr2-2_0350_translocate_2 [cytoplasm] -> PAS_chr2-2_0350 [endoplasmic reticulum] | several | - | - | -
PAS_chr2-2_0350_GPI_G6_OG_M1_Survaliancecplx formation of misfoled protein_Yos9p_Hrd1p_Hrd3p | 8 Ubiquitin_for_Transfer [cytoplasm] + PAS_chr2-2_0350_GPI_G6_OG_M1_misf_G5 [endoplasmic reticulum] -> 8 Ubiquitin [cytoplasm] + PAS_chr2-2_0350_GPI_G6_OG_M1_misf_G6 [cytoplasm] | several | - | - | -
PAS chr2-2 0350 GPI G6 OG M1 ERAD sec Dsk2p Rad23p Png1p Uba1p complex | PAS_chr2-2_0350_GPI_G6_OG_M1_misf_G6 [cytoplasm] -> D-Mannose [endoplasmic reticulum] + PAS_chr2-2_0350_misfolding [cytoplasm] | several | - | - | -
PAS_chr2-2_0350_GPI_G6_OG_M1_COPII_GPI_ERGLB_Sec13p_Sec31p_Sec16p_Sed4p_Sec5p_Sec17p COPII formation | PAS_chr2-2_0350_GPI_G6_OG_M1_GPI_G1_COP [endoplasmic reticulum] -> PAS_chr2-2_0350_GPI_G6_OG_M1_GPI_G2_COP [cytoplasm] | several | - | - | -
PAS_chr2-2_0350_GPI_G6_OG_M1_COPII_GPI_ERGLB_Ypt1p_Uso1p_Bet3p_Bet5p_Trs20p_Trs23p_Trs31p_Trs33p_complex COPII fusion | H2O [cytoplasm] + GTP [cytoplasm] + PAS_chr2-2_0350_GPI_G6_OG_M1_GPI_G2_COP [cytoplasm] -> H+ [cytoplasm] + Phosphate [cytoplasm] + GDP [cytoplasm] + PAS_chr2-2_0350_GPI_G6_OG_M1 [Golgi] | several | - | - | -
PAS_chr2-2_0350_GPI_G6_OG_M1_GOG_G1_mature_Direct vacuol transit pathway_Apl6p_Aps3p_Apm3p_Apl5p_Vam3p_Clc1p_Chc1p_Arf1p_Swa2p_Vps1p | 4 H2O [cytoplasm] + 4 GTP [cytoplasm] + PAS_chr2-2_0350_GPI_G6_OG_M1_GOG_G1_mature [Golgi] -> 4 H+ [cytoplasm] + 4 Phosphate [cytoplasm] + 4 GDP [cytoplasm] + PAS_chr2-2_0350_folding [vacuolar membrane] | several | - | - | -
PAS_chr2-2_0427 Signal peptidase | H2O [cytoplasm] + PAS_chr2-2_0427_translocate_3 [cytoplasm] -> PAS_chr2-2_0427 [endoplasmic reticulum] + PAS_chr2-2_0427_sp [endoplasmic reticulum] | several | - | - | -
PAS_chr2-2_0427_export sp to cytosol | PAS_chr2-2_0427_sp [endoplasmic reticulum] -> PAS_chr2-2_0427_sp [cytoplasm] | several | - | - | -
PAS_chr2-2_0427_ERADM_sec_Sbh1p_Sss1p_Ssh1p_Cdc48p_Ubx2p_Ufd1p_Npl4p_complex | 8 Ubiquitin_for_Transfer [cytoplasm] + PAS_chr2-2_0427_misf_G5 [endoplasmic reticulum] -> 8 Ubiquitin [cytoplasm] + PAS_chr2-2_0427_misf_G6 [cytoplasm] | several | - | - | -
PAS_chr2-2_0427_COPII_common_ERGLA_Sec12p_Sar1p_Sec23p_Sec24p_Erv29p COPII formation | PAS_chr2-2_0427_COP_coated [endoplasmic reticulum] -> PAS_chr2-2_0427_COP_coated [cytoplasm] | several | - | - | -
PAS_chr2-2_0427_COPII_common_ERGLA_Ypt1p_Uso1p_bug1p_Bet3p_Bet5p_Trs20p_Trs23p_Trs31p_Trs33p COPII fusion | H2O [cytoplasm] + GTP [cytoplasm] + PAS_chr2-2_0427_COP_coated [cytoplasm] -> H+ [cytoplasm] + Phosphate [cytoplasm] + GDP [cytoplasm] + PAS_chr2-2_0427 [Golgi] | several | - | - | -
PAS chr2-2 0427 mature GLER COPI formation Arf1p Gea2p Rer1p Erd2p Cop1p Sec26p Sec27p Sec21p Ret2p Sec28p Ret3p | 2 H2O [cytoplasm] + 2 GTP [cytoplasm] + PAS_chr2-2_0427_mature [Golgi] -> 2 H+ [cytoplasm] + 2 Phosphate [cytoplasm] + 2 GDP [cytoplasm] + PAS_chr2-2_0427_mature_COPI_G1 [cytoplasm] | several | - | - | -
PAS chr2-2 0427 mature GLER COPI uncoating and fission Rer1p Ret2p Cop1p Sec27p Sec21p Bet1p | PAS_chr2-2_0427_mature_COPI_G1 [cytoplasm] -> PAS_chr2-2_0427_mature [endoplasmic reticulum] | several | - | - | -
PAS_chr2-2_0427_mature_GLER3_final demand | PAS_chr2-2_0427_mature [endoplasmic reticulum] -> PAS_chr2-2_0427_folding [endoplasmic reticulum membrane] | several | - | - | -
Importing PAS_chr2-2_0445 into n | PAS_chr2-2_0445_peptide [cytoplasm] -> PAS_chr2-2_0445_peptide [nucleus] | several | - | - | -
export PAS_chr2-2_0445 subunit from n | PAS_chr2-2_0445_subunit [nucleus] -> PAS_chr2-2_0445_subunit [cytoplasm] | several | - | - | -
export PAS_chr2-2_0445 subunit from n | PAS_chr2-2_0445_subunit [nucleus] -> PAS_chr2-2_0445_subunit [cytoplasm] | several | - | - | -
PAS_chr2-2_0453_Post_translation_PSTA_sec_BIP_NEFS_complex | 6 H2O [cytoplasm] + 6 ATP [cytoplasm] + PAS_chr2-2_0453_translocate_3 [cytoplasm] -> 6 H+ [cytoplasm] + 6 Phosphate [cytoplasm] + 6 ADP [cytoplasm] + PAS_chr2-2_0453 [endoplasmic reticulum] | several | - | - | -
PAS_chr2-2_0453_Signal peptidase | H2O [cytoplasm] + PAS_chr2-2_0453_translocate_3 [cytoplasm] -> PAS_chr2-2_0453 [endoplasmic reticulum] + PAS_chr2-2_0453_sp [endoplasmic reticulum] | several | - | - | -
PAS_chr2-2_0453_export sp to cytosol | PAS_chr2-2_0453_sp [endoplasmic reticulum] -> PAS_chr2-2_0453_sp [cytoplasm] | several | - | - | -
PAS_chr2-2_0453_Survaliancecplx formation of misfoled protein_Yos9p_Hrd1p_Hrd3p | 8 Ubiquitin_for_Transfer [cytoplasm] + PAS_chr2-2_0453_misf_G5 [endoplasmic reticulum] -> 8 Ubiquitin [cytoplasm] + PAS_chr2-2_0453_misf_G6 [cytoplasm] | several | - | - | -
PAS_chr2-2_0453_COPII_common_ERGLA_Sec12p_Sar1p_Sec23p_Sec24p_Erv29p COPII formation | PAS_chr2-2_0453_COP_coated [endoplasmic reticulum] -> PAS_chr2-2_0453_COP_coated [cytoplasm] | several | - | - | -
PAS_chr2-2_0453_COPII_common_ERGLA_Ypt1p_Uso1p_bug1p_Bet3p_Bet5p_Trs20p_Trs23p_Trs31p_Trs33p COPII fusion | H2O [cytoplasm] + GTP [cytoplasm] + PAS_chr2-2_0453_COP_coated [cytoplasm] -> H+ [cytoplasm] + Phosphate [cytoplasm] + GDP [cytoplasm] + PAS_chr2-2_0453 [Golgi] | several | - | - | -
PAS chr2-2 0453 mature transportFromGolgiToOthercompartment | PAS_chr2-2_0453_mature [Golgi] -> PAS_chr2-2_0453_folding [Golgi membrane] | several | - | - | -
PAS_chr2-2_0475_Post_translation_PSTA_sec_BIP_NEFS_complex | 15 H2O [cytoplasm] + 15 ATP [cytoplasm] + PAS_chr2-2_0475_translocate_3 [cytoplasm] -> 15 H+ [cytoplasm] + 15 Phosphate [cytoplasm] + 15 ADP [cytoplasm] + PAS_chr2-2_0475 [endoplasmic reticulum] | several | - | - | -
PAS_chr2-2_0475_Signal peptidase | H2O [cytoplasm] + PAS_chr2-2_0475_translocate_3 [cytoplasm] -> PAS_chr2-2_0475 [endoplasmic reticulum] + PAS_chr2-2_0475_sp [endoplasmic reticulum] | several | - | - | -
PAS_chr2-2_0475_export sp to cytosol | PAS_chr2-2_0475_sp [endoplasmic reticulum] -> PAS_chr2-2_0475_sp [cytoplasm] | several | - | - | -
PAS_chr2-2_0475_Survaliancecplx formation of misfoled protein_Yos9p_Hrd1p_Hrd3p | 8 Ubiquitin_for_Transfer [cytoplasm] + PAS_chr2-2_0475_misf_G5 [endoplasmic reticulum] -> 8 Ubiquitin [cytoplasm] + PAS_chr2-2_0475_misf_G6 [cytoplasm] | several | - | - | -
PAS_chr2-2_0475_COPII_common_ERGLA_Sec12p_Sar1p_Sec23p_Sec24p_Erv29p COPII formation | PAS_chr2-2_0475_COP_coated [endoplasmic reticulum] -> PAS_chr2-2_0475_COP_coated [cytoplasm] | several | - | - | -
PAS_chr2-2_0475_COPII_common_ERGLA_Ypt1p_Uso1p_Bet3p_Bet5p_Trs20p_Trs23p_Trs31p_Trs33p COPII fusion | H2O [cytoplasm] + GTP [cytoplasm] + PAS_chr2-2_0475_COP_coated [cytoplasm] -> H+ [cytoplasm] + Phosphate [cytoplasm] + GDP [cytoplasm] + PAS_chr2-2_0475 [Golgi] | several | - | - | -
PAS chr2-2 0475 mature GLER COPI formation Arf1p Gea2p Rer1p Erd2p Cop1p Sec26p Sec27p Sec21p Ret2p Sec28p Ret3p | 2 H2O [cytoplasm] + 2 GTP [cytoplasm] + PAS_chr2-2_0475_mature [Golgi] -> 2 H+ [cytoplasm] + 2 Phosphate [cytoplasm] + 2 GDP [cytoplasm] + PAS_chr2-2_0475_mature_COPI_G1 [cytoplasm] | several | - | - | -
PAS chr2-2 0475 mature GLER COPI uncoating and fission Rer1p Ret2p Cop1p Sec27p Sec21p Bet1p | PAS_chr2-2_0475_mature_COPI_G1 [cytoplasm] -> PAS_chr2-2_0475_mature [endoplasmic reticulum] | several | - | - | -
PAS_chr3_0197_Post_translation_PSTA_sec_BIP_NEFS_complex | 8 H2O [cytoplasm] + 8 ATP [cytoplasm] + PAS_chr3_0197_translocate_3 [cytoplasm] -> 8 H+ [cytoplasm] + 8 Phosphate [cytoplasm] + 8 ADP [cytoplasm] + PAS_chr3_0197 [endoplasmic reticulum] | several | - | - | -
PAS_chr3_0197_Signal peptidase | H2O [cytoplasm] + PAS_chr3_0197_translocate_3 [cytoplasm] -> PAS_chr3_0197 [endoplasmic reticulum] + PAS_chr3_0197_sp [endoplasmic reticulum] | several | - | - | -
PAS_chr3_0197_export sp to cytosol | PAS_chr3_0197_sp [endoplasmic reticulum] -> PAS_chr3_0197_sp [cytoplasm] | several | - | - | -
PAS chr3 0197 M9 ERADM sec Sbh1p Sss1p Ssh1p Cdc48p Ubx2p Ufd1p Npl4p complex | 8 Ubiquitin_for_Transfer [cytoplasm] + PAS_chr3_0197_M9_misf_G5 [endoplasmic reticulum] -> 8 Ubiquitin [cytoplasm] + PAS_chr3_0197_M9_misf_G6 [cytoplasm] | several | - | - | -
PAS chr3 0197 M9 ERAD sec Dsk2p Rad23p Png1p Uba1p complex | PAS_chr3_0197_M9_misf_G6 [cytoplasm] -> 2 N-Acetyl-D-glucosamine 1-phosphate [cytoplasm] + 7 D-Mannose [endoplasmic reticulum] + PAS_chr3_0197_misfolding [cytoplasm] | several | - | - | -
PAS_chr3_0197_M8_COPII_common_ERGLA_Sec12p_Sar1p_Sec23p_Sec24p_Erv29p COPII formation | PAS_chr3_0197_M8_COP_coated [endoplasmic reticulum] -> PAS_chr3_0197_M8_COP_coated [cytoplasm] | several | - | - | -
PAS_chr3_0197_M8_COPII_common_ERGLA_Ypt1p_Uso1p_bug1p_Bet3p_Bet5p_Trs20p_Trs23p_Trs31p_Trs33p COPII fusion | H2O [cytoplasm] + GTP [cytoplasm] + PAS_chr3_0197_M8_COP_coated [cytoplasm] -> H+ [cytoplasm] + Phosphate [cytoplasm] + GDP [cytoplasm] + PAS_chr3_0197_M8 [Golgi] | several | - | - | -
PAS chr3 0197 M8 GNG G4 mature GLER COPI formation Arf1p Gea2p Rer1p Erd2p Cop1p Sec26p Sec27p Sec21p Ret2p Sec28p Ret3p | 2 H2O [cytoplasm] + 2 GTP [cytoplasm] + PAS_chr3_0197_M8_GNG_G4_mature [Golgi] -> 2 H+ [cytoplasm] + 2 Phosphate [cytoplasm] + 2 GDP [cytoplasm] + PAS_chr3_0197_M8_GNG_G4_mature_COPI_G1 [cytoplasm] | several | - | - | -
PAS chr3 0197 M8 GNG G4 mature GLER COPI uncoating and fission Rer1p Ret2p Cop1p Sec27p Sec21p Bet1p | PAS_chr3_0197_M8_GNG_G4_mature_COPI_G1 [cytoplasm] -> PAS_chr3_0197_mature [endoplasmic reticulum] | several | - | - | -
PAS_chr3_0197_M8_GNG_G4_mature_GLER3_final demand | PAS_chr3_0197_mature [endoplasmic reticulum] -> PAS_chr3_0197_folding [endoplasmic reticulum membrane] | several | - | - | -
PAS_chr3_0338_Post_translation_PSTA_sec_BIP_NEFS_complex | 5 H2O [cytoplasm] + 5 ATP [cytoplasm] + PAS_chr3_0338_translocate_3 [cytoplasm] -> 5 H+ [cytoplasm] + 5 Phosphate [cytoplasm] + 5 ADP [cytoplasm] + PAS_chr3_0338 [endoplasmic reticulum] | several | - | - | -
PAS_chr3_0338_Signal peptidase | H2O [cytoplasm] + PAS_chr3_0338_translocate_3 [cytoplasm] -> PAS_chr3_0338 [endoplasmic reticulum] + PAS_chr3_0338_sp [endoplasmic reticulum] | several | - | - | -
PAS_chr3_0338_export sp to cytosol | PAS_chr3_0338_sp [endoplasmic reticulum] -> PAS_chr3_0338_sp [cytoplasm] | several | - | - | -
PAS chr3 0338 DSB M9 ERADM sec Sbh1p Sss1p Ssh1p Cdc48p Ubx2p Ufd1p Npl4p complex | 8 Ubiquitin_for_Transfer [cytoplasm] + PAS_chr3_0338_DSB_M9_misf_G5 [endoplasmic reticulum] -> 8 Ubiquitin [cytoplasm] + PAS_chr3_0338_DSB_M9_misf_G6 [cytoplasm] | several | - | - | -
PAS chr3 0338 DSB M9 ERAD sec Dsk2p Rad23p Png1p Uba1p complex | PAS_chr3_0338_DSB_M9_misf_G6 [cytoplasm] -> 2 N-Acetyl-D-glucosamine 1-phosphate [cytoplasm] + 7 D-Mannose [endoplasmic reticulum] + PAS_chr3_0338_misfolding [cytoplasm] | several | - | - | -
PAS_chr3_0338_DSB_M8_COPII_common_ERGLA_Sec12p_Sar1p_Sec23p_Sec24p_Erv29p COPII formation | PAS_chr3_0338_DSB_M8_COP_coated [endoplasmic reticulum] -> PAS_chr3_0338_DSB_M8_COP_coated [cytoplasm] | several | - | - | -
PAS_chr3_0338_DSB_M8_COPII_common_ERGLA_Ypt1p_Uso1p_bug1p_Bet3p_Bet5p_Trs20p_Trs23p_Trs31p_Trs33p COPII fusion | H2O [cytoplasm] + GTP [cytoplasm] + PAS_chr3_0338_DSB_M8_COP_coated [cytoplasm] -> H+ [cytoplasm] + Phosphate [cytoplasm] + GDP [cytoplasm] + PAS_chr3_0338_DSB_M8 [Golgi] | several | - | - | -
PAS chr3 0338 DSB M8 GNG G4 mature GLER COPI formation Arf1p Gea2p Rer1p Erd2p Cop1p Sec26p Sec27p Sec21p Ret2p Sec28p Ret3p | 2 H2O [cytoplasm] + 2 GTP [cytoplasm] + PAS_chr3_0338_DSB_M8_GNG_G4_mature [Golgi] -> 2 H+ [cytoplasm] + 2 Phosphate [cytoplasm] + 2 GDP [cytoplasm] + PAS_chr3_0338_DSB_M8_GNG_G4_mature_COPI_G1 [cytoplasm] | several | - | - | -
PAS chr3 0338 DSB M8 GNG G4 mature GLER COPI uncoating and fission Rer1p Ret2p Cop1p Sec27p Sec21p Bet1p | PAS_chr3_0338_DSB_M8_GNG_G4_mature_COPI_G1 [cytoplasm] -> PAS_chr3_0338_mature [endoplasmic reticulum] | several | - | - | -
PAS_chr3_0338_DSB_M8_GNG_G4_mature_GLER3_final demand | PAS_chr3_0338_mature [endoplasmic reticulum] -> PAS_chr3_0338_folding [endoplasmic reticulum membrane] | several | - | - | -
PAS_chr3_0343_Post_translation_PSTA_sec_BIP_NEFS_complex | 9 H2O [cytoplasm] + 9 ATP [cytoplasm] + PAS_chr3_0343_translocate_3 [cytoplasm] -> 9 H+ [cytoplasm] + 9 Phosphate [cytoplasm] + 9 ADP [cytoplasm] + PAS_chr3_0343 [endoplasmic reticulum] | several | - | - | -
PAS_chr3_0343_Signal peptidase | H2O [cytoplasm] + PAS_chr3_0343_translocate_3 [cytoplasm] -> PAS_chr3_0343 [endoplasmic reticulum] + PAS_chr3_0343_sp [endoplasmic reticulum] | several | - | - | -
PAS_chr3_0343_export sp to cytosol | PAS_chr3_0343_sp [endoplasmic reticulum] -> PAS_chr3_0343_sp [cytoplasm] | several | - | - | -
PAS_chr3_0343_DSB_M9_Survaliancecplx formation of misfoled protein_Yos9p_Hrd1p_Hrd3p | 8 Ubiquitin_for_Transfer [cytoplasm] + PAS_chr3_0343_DSB_M9_misf_G5 [endoplasmic reticulum] -> 8 Ubiquitin [cytoplasm] + PAS_chr3_0343_DSB_M9_misf_G6 [cytoplasm] | several | - | - | -
PAS chr3 0343 DSB M9 ERAD sec Dsk2p Rad23p Png1p Uba1p complex | PAS_chr3_0343_DSB_M9_misf_G6 [cytoplasm] -> 4 N-Acetyl-D-glucosamine 1-phosphate [cytoplasm] + 14 D-Mannose [endoplasmic reticulum] + PAS_chr3_0343_misfolding [cytoplasm] | several | - | - | -
PAS_chr3_0343_DSB_M8_COPII_common_ERGLA_Sec12p_Sar1p_Sec23p_Sec24p_Erv29p COPII formation | PAS_chr3_0343_DSB_M8_COP_coated [endoplasmic reticulum] -> PAS_chr3_0343_DSB_M8_COP_coated [cytoplasm] | several | - | - | -
PAS_chr3_0343_DSB_M8_COPII_common_ERGLA_Ypt1p_Uso1p_Bet3p_Bet5p_Trs20p_Trs23p_Trs31p_Trs33p COPII fusion | H2O [cytoplasm] + GTP [cytoplasm] + PAS_chr3_0343_DSB_M8_COP_coated [cytoplasm] -> H+ [cytoplasm] + Phosphate [cytoplasm] + GDP [cytoplasm] + PAS_chr3_0343_DSB_M8 [Golgi] | several | - | - | -
PAS chr3 0343 DSB M8 GNG G4 mature GLER COPI formation Arf1p Gea2p Rer1p Erd2p Cop1p Sec26p Sec27p Sec21p Ret2p Sec28p Ret3p | 2 H2O [cytoplasm] + 2 GTP [cytoplasm] + PAS_chr3_0343_DSB_M8_GNG_G4_mature [Golgi] -> 2 H+ [cytoplasm] + 2 Phosphate [cytoplasm] + 2 GDP [cytoplasm] + PAS_chr3_0343_DSB_M8_GNG_G4_mature_COPI_G1 [cytoplasm] | several | - | - | -
PAS chr3 0343 DSB M8 GNG G4 mature GLER COPI uncoating and fission Rer1p Ret2p Cop1p Sec27p Sec21p Bet1p | PAS_chr3_0343_DSB_M8_GNG_G4_mature_COPI_G1 [cytoplasm] -> PAS_chr3_0343_mature [endoplasmic reticulum] | several | - | - | -
PAS_chr3_0343_DSB_M8_GNG_G4_mature_GLER3_final demand | PAS_chr3_0343_mature [endoplasmic reticulum] -> PAS_chr3_0343_folding [endoplasmic reticulum membrane] | several | - | - | -
PAS_chr3_0370_Post_translation_PSTA_sec_BIP_NEFS_complex | 16 H2O [cytoplasm] + 16 ATP [cytoplasm] + PAS_chr3_0370_translocate_3 [cytoplasm] -> 16 H+ [cytoplasm] + 16 Phosphate [cytoplasm] + 16 ADP [cytoplasm] + PAS_chr3_0370 [endoplasmic reticulum] | several | - | - | -
PAS_chr3_0370_Signal peptidase | H2O [cytoplasm] + PAS_chr3_0370_translocate_3 [cytoplasm] -> PAS_chr3_0370 [endoplasmic reticulum] + PAS_chr3_0370_sp [endoplasmic reticulum] | several | - | - | -
PAS_chr3_0370_export sp to cytosol | PAS_chr3_0370_sp [endoplasmic reticulum] -> PAS_chr3_0370_sp [cytoplasm] | several | - | - | -
PAS_chr3_0370_M9_Survaliancecplx formation of misfoled protein_Yos9p_Hrd1p_Hrd3p | 8 Ubiquitin_for_Transfer [cytoplasm] + PAS_chr3_0370_M9_misf_G5 [endoplasmic reticulum] -> 8 Ubiquitin [cytoplasm] + PAS_chr3_0370_M9_misf_G6 [cytoplasm] | several | - | - | -
PAS chr3 0370 M9 ERAD sec Dsk2p Rad23p Png1p Uba1p complex | PAS_chr3_0370_M9_misf_G6 [cytoplasm] -> 2 N-Acetyl-D-glucosamine 1-phosphate [cytoplasm] + 7 D-Mannose [endoplasmic reticulum] + PAS_chr3_0370_misfolding [cytoplasm] | several | - | - | -
PAS_chr3_0370_M8_COPII_common_ERGLA_Sec12p_Sar1p_Sec23p_Sec24p_Erv29p COPII formation | PAS_chr3_0370_M8_COP_coated [endoplasmic reticulum] -> PAS_chr3_0370_M8_COP_coated [cytoplasm] | several | - | - | -
PAS_chr3_0370_M8_COPII_common_ERGLA_Ypt1p_Uso1p_bug1p_Bet3p_Bet5p_Trs20p_Trs23p_Trs31p_Trs33p COPII fusion | H2O [cytoplasm] + GTP [cytoplasm] + PAS_chr3_0370_M8_COP_coated [cytoplasm] -> H+ [cytoplasm] + Phosphate [cytoplasm] + GDP [cytoplasm] + PAS_chr3_0370_M8 [Golgi] | several | - | - | -
PAS chr3 0370 M8 GNG G4 mature transportFromGolgiToOthercompartment | PAS_chr3_0370_M8_GNG_G4_mature [Golgi] -> PAS_chr3_0370_folding [Golgi membrane] | several | - | - | -
PAS_chr3_0475_Post_translation_PSTA_sec_BIP_NEFS_complex | 12 H2O [cytoplasm] + 12 ATP [cytoplasm] + PAS_chr3_0475_translocate_3 [cytoplasm] -> 12 H+ [cytoplasm] + 12 Phosphate [cytoplasm] + 12 ADP [cytoplasm] + PAS_chr3_0475 [endoplasmic reticulum] | several | - | - | -
PAS_chr3_0475_Signal peptidase | H2O [cytoplasm] + PAS_chr3_0475_translocate_3 [cytoplasm] -> PAS_chr3_0475 [endoplasmic reticulum] + PAS_chr3_0475_sp [endoplasmic reticulum] | several | - | - | -
PAS_chr3_0475_export sp to cytosol | PAS_chr3_0475_sp [endoplasmic reticulum] -> PAS_chr3_0475_sp [cytoplasm] | several | - | - | -
PAS chr3 0475 M9 ERADM sec Sbh1p Sss1p Ssh1p Cdc48p Ubx2p Ufd1p Npl4p complex | 8 Ubiquitin_for_Transfer [cytoplasm] + PAS_chr3_0475_M9_misf_G5 [endoplasmic reticulum] -> 8 Ubiquitin [cytoplasm] + PAS_chr3_0475_M9_misf_G6 [cytoplasm] | several | - | - | -
PAS chr3 0475 M9 ERAD sec Dsk2p Rad23p Png1p Uba1p complex | PAS_chr3_0475_M9_misf_G6 [cytoplasm] -> 2 N-Acetyl-D-glucosamine 1-phosphate [cytoplasm] + 7 D-Mannose [endoplasmic reticulum] + PAS_chr3_0475_misfolding [cytoplasm] | several | - | - | -
PAS_chr3_0475_M8_COPII_common_ERGLA_Sec12p_Sar1p_Sec23p_Sec24p_Erv29p COPII formation | PAS_chr3_0475_M8_COP_coated [endoplasmic reticulum] -> PAS_chr3_0475_M8_COP_coated [cytoplasm] | several | - | - | -
PAS_chr3_0475_M8_COPII_common_ERGLA_Ypt1p_Uso1p_bug1p_Bet3p_Bet5p_Trs20p_Trs23p_Trs31p_Trs33p COPII fusion | H2O [cytoplasm] + GTP [cytoplasm] + PAS_chr3_0475_M8_COP_coated [cytoplasm] -> H+ [cytoplasm] + Phosphate [cytoplasm] + GDP [cytoplasm] + PAS_chr3_0475_M8 [Golgi] | several | - | - | -
PAS chr3 0475 M8 GNG G4 mature GLER COPI formation Arf1p Gea2p Rer1p Erd2p Cop1p Sec26p Sec27p Sec21p Ret2p Sec28p Ret3p | 2 H2O [cytoplasm] + 2 GTP [cytoplasm] + PAS_chr3_0475_M8_GNG_G4_mature [Golgi] -> 2 H+ [cytoplasm] + 2 Phosphate [cytoplasm] + 2 GDP [cytoplasm] + PAS_chr3_0475_M8_GNG_G4_mature_COPI_G1 [cytoplasm] | several | - | - | -
PAS chr3 0475 M8 GNG G4 mature GLER COPI uncoating and fission Rer1p Ret2p Cop1p Sec27p Sec21p Bet1p | PAS_chr3_0475_M8_GNG_G4_mature_COPI_G1 [cytoplasm] -> PAS_chr3_0475_mature [endoplasmic reticulum] | several | - | - | -
PAS_chr3_0475_M8_GNG_G4_mature_GLER3_final demand | PAS_chr3_0475_mature [endoplasmic reticulum] -> PAS_chr3_0475_folding [endoplasmic reticulum membrane] | several | - | - | -
PAS_chr3_0483_Post_translation_PSTA_sec_BIP_NEFS_complex | 12 H2O [cytoplasm] + 12 ATP [cytoplasm] + PAS_chr3_0483_translocate_3 [cytoplasm] -> 12 H+ [cytoplasm] + 12 Phosphate [cytoplasm] + 12 ADP [cytoplasm] + PAS_chr3_0483 [endoplasmic reticulum] | several | - | - | -
PAS_chr3_0483_Signal peptidase | H2O [cytoplasm] + PAS_chr3_0483_translocate_3 [cytoplasm] -> PAS_chr3_0483 [endoplasmic reticulum] + PAS_chr3_0483_sp [endoplasmic reticulum] | several | - | - | -
PAS_chr3_0483_export sp to cytosol | PAS_chr3_0483_sp [endoplasmic reticulum] -> PAS_chr3_0483_sp [cytoplasm] | several | - | - | -
PAS chr3 0483 M9 ERADM sec Sbh1p Sss1p Ssh1p Cdc48p Ubx2p Ufd1p Npl4p complex | 8 Ubiquitin_for_Transfer [cytoplasm] + PAS_chr3_0483_M9_misf_G5 [endoplasmic reticulum] -> 8 Ubiquitin [cytoplasm] + PAS_chr3_0483_M9_misf_G6 [cytoplasm] | several | - | - | -
PAS chr3 0483 M9 ERAD sec Dsk2p Rad23p Png1p Uba1p complex | PAS_chr3_0483_M9_misf_G6 [cytoplasm] -> 2 N-Acetyl-D-glucosamine 1-phosphate [cytoplasm] + 7 D-Mannose [endoplasmic reticulum] + PAS_chr3_0483_misfolding [cytoplasm] | several | - | - | -
PAS_chr3_0483_M8_COPII_common_ERGLA_Sec12p_Sar1p_Sec23p_Sec24p_Erv29p COPII formation | PAS_chr3_0483_M8_COP_coated [endoplasmic reticulum] -> PAS_chr3_0483_M8_COP_coated [cytoplasm] | several | - | - | -
PAS_chr3_0483_M8_COPII_common_ERGLA_Ypt1p_Uso1p_bug1p_Bet3p_Bet5p_Trs20p_Trs23p_Trs31p_Trs33p COPII fusion | H2O [cytoplasm] + GTP [cytoplasm] + PAS_chr3_0483_M8_COP_coated [cytoplasm] -> H+ [cytoplasm] + Phosphate [cytoplasm] + GDP [cytoplasm] + PAS_chr3_0483_M8 [Golgi] | several | - | - | -
PAS chr3 0483 M8 GNG G4 mature GLER COPI formation Arf1p Gea2p Rer1p Erd2p Cop1p Sec26p Sec27p Sec21p Ret2p Sec28p Ret3p | 2 H2O [cytoplasm] + 2 GTP [cytoplasm] + PAS_chr3_0483_M8_GNG_G4_mature [Golgi] -> 2 H+ [cytoplasm] + 2 Phosphate [cytoplasm] + 2 GDP [cytoplasm] + PAS_chr3_0483_M8_GNG_G4_mature_COPI_G1 [cytoplasm] | several | - | - | -
PAS chr3 0483 M8 GNG G4 mature GLER COPI uncoating and fission Rer1p Ret2p Cop1p Sec27p Sec21p Bet1p | PAS_chr3_0483_M8_GNG_G4_mature_COPI_G1 [cytoplasm] -> PAS_chr3_0483_mature [endoplasmic reticulum] | several | - | - | -
PAS_chr3_0483_M8_GNG_G4_mature_GLER3_final demand | PAS_chr3_0483_mature [endoplasmic reticulum] -> PAS_chr3_0483_folding [endoplasmic reticulum membrane] | several | - | - | -
PAS_chr3_0515_Post_translation_PSTA_sec_BIP_NEFS_complex | 12 H2O [cytoplasm] + 12 ATP [cytoplasm] + PAS_chr3_0515_translocate_3 [cytoplasm] -> 12 H+ [cytoplasm] + 12 Phosphate [cytoplasm] + 12 ADP [cytoplasm] + PAS_chr3_0515 [endoplasmic reticulum] | several | - | - | -
PAS_chr3_0515_Signal peptidase | H2O [cytoplasm] + PAS_chr3_0515_translocate_3 [cytoplasm] -> PAS_chr3_0515 [endoplasmic reticulum] + PAS_chr3_0515_sp [endoplasmic reticulum] | several | - | - | -
PAS_chr3_0515_export sp to cytosol | PAS_chr3_0515_sp [endoplasmic reticulum] -> PAS_chr3_0515_sp [cytoplasm] | several | - | - | -
PAS chr3 0515 M9 ERADM sec Sbh1p Sss1p Ssh1p Cdc48p Ubx2p Ufd1p Npl4p complex | 8 Ubiquitin_for_Transfer [cytoplasm] + PAS_chr3_0515_M9_misf_G5 [endoplasmic reticulum] -> 8 Ubiquitin [cytoplasm] + PAS_chr3_0515_M9_misf_G6 [cytoplasm] | several | - | - | -
PAS chr3 0515 M9 ERAD sec Dsk2p Rad23p Png1p Uba1p complex | PAS_chr3_0515_M9_misf_G6 [cytoplasm] -> 2 N-Acetyl-D-glucosamine 1-phosphate [cytoplasm] + 7 D-Mannose [endoplasmic reticulum] + PAS_chr3_0515_misfolding [cytoplasm] | several | - | - | -
PAS_chr3_0515_M8_COPII_common_ERGLA_Sec12p_Sar1p_Sec23p_Sec24p_Erv29p COPII formation | PAS_chr3_0515_M8_COP_coated [endoplasmic reticulum] -> PAS_chr3_0515_M8_COP_coated [cytoplasm] | several | - | - | -
PAS_chr3_0515_M8_COPII_common_ERGLA_Ypt1p_Uso1p_bug1p_Bet3p_Bet5p_Trs20p_Trs23p_Trs31p_Trs33p COPII fusion | H2O [cytoplasm] + GTP [cytoplasm] + PAS_chr3_0515_M8_COP_coated [cytoplasm] -> H+ [cytoplasm] + Phosphate [cytoplasm] + GDP [cytoplasm] + PAS_chr3_0515_M8 [Golgi] | several | - | - | -
PAS chr3 0515 M8 GNG G4 mature GLER COPI formation Arf1p Gea2p Rer1p Erd2p Cop1p Sec26p Sec27p Sec21p Ret2p Sec28p Ret3p | 2 H2O [cytoplasm] + 2 GTP [cytoplasm] + PAS_chr3_0515_M8_GNG_G4_mature [Golgi] -> 2 H+ [cytoplasm] + 2 Phosphate [cytoplasm] + 2 GDP [cytoplasm] + PAS_chr3_0515_M8_GNG_G4_mature_COPI_G1 [cytoplasm] | several | - | - | -
PAS chr3 0515 M8 GNG G4 mature GLER COPI uncoating and fission Rer1p Ret2p Cop1p Sec27p Sec21p Bet1p | PAS_chr3_0515_M8_GNG_G4_mature_COPI_G1 [cytoplasm] -> PAS_chr3_0515_mature [endoplasmic reticulum] | several | - | - | -
PAS_chr3_0515_M8_GNG_G4_mature_GLER3_final demand | PAS_chr3_0515_mature [endoplasmic reticulum] -> PAS_chr3_0515_folding [endoplasmic reticulum membrane] | several | - | - | -
Importing PAS_chr3_0538 into n | PAS_chr3_0538_peptide [cytoplasm] -> PAS_chr3_0538_peptide [nucleus] | several | - | - | -
export PAS_chr3_0538 subunit from n | PAS_chr3_0538_subunit [nucleus] -> PAS_chr3_0538_subunit [cytoplasm] | several | - | - | -
PAS_chr3_0685 Signal peptidase | H2O [cytoplasm] + PAS_chr3_0685_translocate_3 [cytoplasm] -> PAS_chr3_0685 [endoplasmic reticulum] + PAS_chr3_0685_sp [endoplasmic reticulum] | several | - | - | -
PAS_chr3_0685_export sp to cytosol | PAS_chr3_0685_sp [endoplasmic reticulum] -> PAS_chr3_0685_sp [cytoplasm] | several | - | - | -
PAS_chr3_0685_ERADM_sec_Sbh1p_Sss1p_Ssh1p_Cdc48p_Ubx2p_Ufd1p_Npl4p_complex | 8 Ubiquitin_for_Transfer [cytoplasm] + PAS_chr3_0685_misf_G5 [endoplasmic reticulum] -> 8 Ubiquitin [cytoplasm] + PAS_chr3_0685_misf_G6 [cytoplasm] | several | - | - | -
PAS_chr3_0685_COPII_common_ERGLA_Sec12p_Sar1p_Sec23p_Sec24p_Erv29p COPII formation | PAS_chr3_0685_COP_coated [endoplasmic reticulum] -> PAS_chr3_0685_COP_coated [cytoplasm] | several | - | - | -
PAS_chr3_0685_COPII_common_ERGLA_Ypt1p_Uso1p_bug1p_Bet3p_Bet5p_Trs20p_Trs23p_Trs31p_Trs33p COPII fusion | H2O [cytoplasm] + GTP [cytoplasm] + PAS_chr3_0685_COP_coated [cytoplasm] -> H+ [cytoplasm] + Phosphate [cytoplasm] + GDP [cytoplasm] + PAS_chr3_0685 [Golgi] | several | - | - | -
PAS chr3 0685 mature GLER COPI formation Arf1p Gea2p Rer1p Erd2p Cop1p Sec26p Sec27p Sec21p Ret2p Sec28p Ret3p | 2 H2O [cytoplasm] + 2 GTP [cytoplasm] + PAS_chr3_0685_mature [Golgi] -> 2 H+ [cytoplasm] + 2 Phosphate [cytoplasm] + 2 GDP [cytoplasm] + PAS_chr3_0685_mature_COPI_G1 [cytoplasm] | several | - | - | -
PAS chr3 0685 mature GLER COPI uncoating and fission Rer1p Ret2p Cop1p Sec27p Sec21p Bet1p | PAS_chr3_0685_mature_COPI_G1 [cytoplasm] -> PAS_chr3_0685_mature [endoplasmic reticulum] | several | - | - | -
PAS_chr3_0685_mature_GLER3_final demand | PAS_chr3_0685_mature [endoplasmic reticulum] -> PAS_chr3_0685_folding [endoplasmic reticulum membrane] | several | - | - | -
PAS_chr3_0787_Post_translation_PSTA_sec_BIP_NEFS_complex | 14 H2O [cytoplasm] + 14 ATP [cytoplasm] + PAS_chr3_0787_translocate_3 [cytoplasm] -> 14 H+ [cytoplasm] + 14 Phosphate [cytoplasm] + 14 ADP [cytoplasm] + PAS_chr3_0787 [endoplasmic reticulum] | several | - | - | -
PAS_chr3_0787_Signal peptidase | H2O [cytoplasm] + PAS_chr3_0787_translocate_3 [cytoplasm] -> PAS_chr3_0787 [endoplasmic reticulum] + PAS_chr3_0787_sp [endoplasmic reticulum] | several | - | - | -